One subsystem of 525381.4 (emmamglass/Bacterial_Pathogens_GENRE_Database), a genome-scale metabolic model of Streptococcus pneumoniae TCH8431/19A: 3 reactions and 2 genes.
The model file names no subsystems; reactions are grouped by the subsystem or pathway that their identifiers have in BiGG, VMH, KEGG or MetaCyc, so a group may be only a fragment of its pathway.
The model names genes by KEGG entries, such as sjj:SPJ_0097. These are probably homologs, not this organism's own genes.

1. 4-Methylcatechol:oxygen 2,3-oxidoreductase(decyclizing), EC 1.13.11.2
   4-Methylcatechol + O2 => 2-Hydroxy-5-methyl-cis,cis-muconic semialdehyde + H+  (cytosol)
   Genes: sjj:SPJ_0097

2. 3-Methylcatechol:oxygen 2,3-oxidoreductase(decyclizing), EC 1.13.11.2
   3-Methylcatechol + O2 => 2-Hydroxy-6-oxo-hept-2,4-dienoate + H+  (cytosol)
   Genes: sjj:SPJ_0097

3. 2-Hydroxy-5-Methyl-Cis,Cis-Muconate 2-Oxo-5-Methyl-Cis-Muconate Isomerase, EC 5.3.2.-
   2-Hydroxy-5-methyl-cis,cis-muconate <=> 2-Oxo-5-methyl-cis-muconate  (cytosol)
   Genes: spn:SP_1017

Genes: sjj:SPJ_0097, spn:SP_1017

Subsystem: Xylene degradation